model_modified (SysBioChalmers/EnzymeConstrained_humanModels): Metabolism of xenobiotics by cytochrome P450
Organism: Homo sapiens
86 reactions and 91 genes.

1. HMR_6992, EC 1.14.14.1
   benzo[a]pyrene + H+ + NADPH + O2 -> benzo[a]pyrene-9,10-oxide + H2O + NADP+  (cytosol)
   Genes: CYP3A43 or CYP3A5 or CYP2C18 or CYP1B1 or CYP2C9 or CYP2C8 or CYP1A1 or CYP3A4 or CYP3A7

2. HMR_6997
   benzo[a]pyrene-9,10-oxide -> 9-hydroxybenzo[a]pyrene  (cytosol)

3. HMR_7000, EC 1.14.14.1
   9-hydroxybenzo[a]pyrene + H+ + NADPH + O2 -> 9-hydroxybenzo[a]pyrene-4,5-oxide + H2O + NADP+  (cytosol)
   Genes: CYP3A43 or CYP3A5 or CYP2C18 or CYP1B1 or CYP2C9 or CYP2C8 or CYP1A1 or CYP3A4 or CYP3A7

4. HMR_6993, EC 1.14.14.1
   benzo[a]pyrene + H+ + NADPH + O2 -> benzo[a]pyrene-7,8-oxide + H2O + NADP+  (cytosol)
   Genes: CYP3A43 or CYP3A5 or CYP2C18 or CYP1B1 or CYP2C9 or CYP2C8 or CYP1A1 or CYP3A4 or CYP3A7

5. HMR_6996, EC 3.3.2.9
   benzo[a]pyrene-7,8-oxide + H2O <-> benzo[a]pyrene-7,8-diol  (cytosol)
   Genes: EPHX1

6. HMR_6998, EC 2.5.1.18
   benzo[a]pyrene-7,8-diol + GSH + H+ -> 7,8-dihydro-7-hydroxy-8-S-glutathionyl-benzo[a]pyrene + H2O  (cytosol)
   Genes: MGST1 or GSTO2 or GSTP1 or MGST2 or GSTT2 or GSTM1 or GSTM5 or GSTM3 or MGST3 or GSTO1 or GSTM4 or GSTA4 or GSTA3 or GSTA5 or GSTK1 or GSTM2 or GSTA1 or GSTA2

7. HMR_6999, EC 1.14.14.1
   benzo[a]pyrene-7,8-diol + H+ + NADPH + O2 -> benzo[a]pyrene-7,8-dihydrodiol-9,10-oxide + H2O + NADP+  (cytosol)
   Genes: CYP3A43 or CYP3A5 or CYP2C18 or CYP1B1 or CYP2C9 or CYP2C8 or CYP1A1 or CYP3A4 or CYP3A7

8. HMR_6994, EC 1.14.14.1
   benzo[a]pyrene + H+ + NADPH + O2 -> benzo[a]pyrene-4,5-oxide + H2O + NADP+  (cytosol)
   Genes: CYP3A43 or CYP3A5 or CYP2C18 or CYP1B1 or CYP2C9 or CYP2C8 or CYP1A1 or CYP3A4 or CYP3A7

9. HMR_6995, EC 2.5.1.18
   4,5-dihydro-4-hydroxy-5-S-glutathionyl-benzo[a]pyrene <-> benzo[a]pyrene-4,5-oxide + GSH + H+  (cytosol)
   Genes: MGST1 or GSTO2 or GSTP1 or MGST2 or GSTT2 or GSTM1 or GSTM5 or GSTM3 or MGST3 or GSTO1 or GSTM4 or GSTA4 or GSTA3 or GSTA5 or GSTK1 or GSTM2 or GSTA1 or GSTA2

10. HMR_7003, EC 2.5.1.18
   (1R,2S)-naphthalene 1,2-oxide + GSH -> (1R)-hydroxy-(2R)-glutathionyl-1,2-dihydronaphthalene + H+  (cytosol)
   Genes: MGST1 or GSTO2 or GSTP1 or MGST2 or GSTT2 or GSTM1 or GSTM5 or GSTM3 or MGST3 or GSTO1 or GSTM4 or GSTA4 or GSTA3 or GSTA5 or GSTK1 or GSTM2 or GSTA1 or GSTA2

11. HMR_7013, EC 2.5.1.18
   (1S,2R)-naphthalene 1,2-oxide + GSH -> (1S)-hydroxy-(2S)-glutathionyl-1,2-dihydronaphthalene + H+  (cytosol)
   Genes: MGST1 or GSTO2 or GSTP1 or MGST2 or GSTT2 or GSTM1 or GSTM5 or GSTM3 or MGST3 or GSTO1 or GSTM4 or GSTA4 or GSTA3 or GSTA5 or GSTK1 or GSTM2 or GSTA1 or GSTA2

12. HMR_7022, EC 2.5.1.18
   aflatoxin B1-exo-8,9-epoxide + GSH + H+ -> aflatoxin B1-exo-8,9-epoxide-GSH  (cytosol)
   Genes: MGST1 or GSTO2 or GSTP1 or MGST2 or GSTT2 or GSTM1 or GSTM5 or GSTM3 or MGST3 or GSTO1 or GSTM4 or GSTA4 or GSTA3 or GSTA5 or GSTK1 or GSTM2 or GSTA1 or GSTA2

13. HMR_7029, EC 2.5.1.18
   GSH + trichloroethene -> hydrochloride + S-(1,2-dichlorovinyl)glutathione  (cytosol)
   Genes: MGST1 or GSTO2 or GSTP1 or MGST2 or GSTT2 or GSTM1 or GSTM5 or GSTM3 or MGST3 or GSTO1 or GSTM4 or GSTA4 or GSTA3 or GSTA5 or GSTK1 or GSTM2 or GSTA1 or GSTA2

14. HMR_7041, EC 2.5.1.18
   bromobenzene-3,4-oxide + GSH + H+ -> 3,4-dihydro-3-hydroxy-4-S-glutathionyl bromobenzene  (cytosol)
   Genes: MGST1 or GSTO2 or GSTP1 or MGST2 or GSTT2 or GSTM1 or GSTM5 or GSTM3 or MGST3 or GSTO1 or GSTM4 or GSTA4 or GSTA3 or GSTA5 or GSTK1 or GSTM2 or GSTA1 or GSTA2

15. HMR_7050, EC 2.5.1.18
   bromobenzene-2,3-oxide + GSH + H+ -> 2,3-dihydro-2-S-glutathionyl-3-hydroxy bromobenzene  (cytosol)
   Genes: MGST1 or GSTO2 or GSTP1 or MGST2 or GSTT2 or GSTM1 or GSTM5 or GSTM3 or MGST3 or GSTO1 or GSTM4 or GSTA4 or GSTA3 or GSTA5 or GSTK1 or GSTM2 or GSTA1 or GSTA2

16. HMR_7079, EC 2.5.1.18
   1-nitronaphthalene-5,6-oxide + GSH + H+ -> 1-nitro-5-hydroxy-6-glutathionyl-5,6-dihydronaphthalene  (cytosol)
   Genes: MGST1 or GSTO2 or GSTP1 or MGST2 or GSTT2 or GSTM1 or GSTM5 or GSTM3 or MGST3 or GSTO1 or GSTM4 or GSTA4 or GSTA3 or GSTA5 or GSTK1 or GSTM2 or GSTA1 or GSTA2

17. HMR_7080, EC 2.5.1.18
   1-nitronaphthalene-5,6-oxide + GSH + H+ -> 1-nitro-5-glutathionyl-6-hydroxy-5,6-dihydronaphthalene  (cytosol)
   Genes: MGST1 or GSTO2 or GSTP1 or MGST2 or GSTT2 or GSTM1 or GSTM5 or GSTM3 or MGST3 or GSTO1 or GSTM4 or GSTA4 or GSTA3 or GSTA5 or GSTK1 or GSTM2 or GSTA1 or GSTA2

18. HMR_7083, EC 2.5.1.18
   1-nitronaphthalene-7,8-oxide + GSH + H+ -> 1-nitro-7-hydroxy-8-glutathionyl-7,8-dihydronaphthalene  (cytosol)
   Genes: MGST1 or GSTO2 or GSTP1 or MGST2 or GSTT2 or GSTM1 or GSTM5 or GSTM3 or MGST3 or GSTO1 or GSTM4 or GSTA4 or GSTA3 or GSTA5 or GSTK1 or GSTM2 or GSTA1 or GSTA2

19. HMR_7084, EC 2.5.1.18
   1-nitronaphthalene-7,8-oxide + GSH + H+ -> 1-nitro-7-glutathionyl-8-hydroxy-7,8-dihydronaphthalene  (cytosol)
   Genes: MGST1 or GSTO2 or GSTP1 or MGST2 or GSTT2 or GSTM1 or GSTM5 or GSTM3 or MGST3 or GSTO1 or GSTM4 or GSTA4 or GSTA3 or GSTA5 or GSTK1 or GSTM2 or GSTA1 or GSTA2

20. HMR_7089, EC 2.5.1.18
   2,2-dichloroacetaldehyde + GSH + H+ -> S-(2,2-dichloro-1-hydroxy)ethyl glutathione  (cytosol)
   Genes: MGST1 or GSTO2 or GSTP1 or MGST2 or GSTT2 or GSTM1 or GSTM5 or GSTM3 or MGST3 or GSTO1 or GSTM4 or GSTA4 or GSTA3 or GSTA5 or GSTK1 or GSTM2 or GSTA1 or GSTA2

21. HMR_7100, EC 2.5.1.18
   2-bromoacetaldehyde + GSH -> 2 H+ + hydrobromic acid + S-(formylmethyl)glutathione  (cytosol)
   Genes: MGST1 or GSTO2 or GSTP1 or MGST2 or GSTT2 or GSTM1 or GSTM5 or GSTM3 or MGST3 or GSTO1 or GSTM4 or GSTA4 or GSTA3 or GSTA5 or GSTK1 or GSTM2 or GSTA1 or GSTA2

22. HMR_7103
   1,2-dibromoethane + GSH + H+ -> glutathione episulfonium ion + 2 hydrobromic acid  (cytosol)
   Genes: MGST1 or GSTO2 or GSTP1 or MGST2 or GSTT2 or GSTT2B or GSTM1 or GSTM5 or GSTM3 or MGST3 or GSTO1 or GSTM4 or GSTA4 or GSTA3 or GSTA5 or GSTK1 or GSTM2 or GSTA1 or GSTA2

23. HMR_7001, EC 1.14.14.1
   H+ + NADPH + naphthalene + O2 -> (1R,2S)-naphthalene 1,2-oxide + H2O + NADP+  (cytosol)
   Genes: CYP3A43 or CYP3A5 or CYP2C18 or CYP1B1 or CYP2C9 or CYP2C8 or CYP1A1 or CYP3A4 or CYP3A7

24. HMR_7004, EC 3.3.2.9
   (1R,2S)-naphthalene 1,2-oxide + H2O -> 1,2-dihydronaphthalene-1,2-diol  (cytosol)
   Genes: EPHX1

25. HMR_7005, EC 1.3.1.20
   1,2-dihydronaphthalene-1,2-diol + NADP+ -> H+ + NADPH + naphthalene-1,2-diol  (cytosol)
   Genes: DHDH or AKR1C2 or AKR1C1 or AKR1C3 or AKR1C4

26. HMR_7002, EC 1.14.14.1
   H+ + NADPH + naphthalene + O2 -> (1S,2R)-naphthalene 1,2-oxide + H2O + NADP+  (cytosol)
   Genes: CYP3A43 or CYP3A5 or CYP2C18 or CYP1B1 or CYP2C9 or CYP2C8 or CYP1A1 or CYP3A4 or CYP3A7

27. HMR_7014, EC 3.3.2.9
   (1S,2R)-naphthalene 1,2-oxide + H2O -> 1,2-dihydronaphthalene-1,2-diol  (cytosol)
   Genes: EPHX1

28. HMR_7017, EC 1.14.14.1
   aflatoxin B1 + H+ + NADPH + O2 -> aflatoxin Q1 + H2O + NADP+  (cytosol)
   Genes: CYP3A43 or CYP3A5 or CYP2C18 or CYP1B1 or CYP2C9 or CYP2C8 or CYP1A1 or CYP3A4 or CYP3A7

29. HMR_7018, EC 1.14.14.1
   aflatoxin B1 + H+ + NADPH + O2 -> aflatoxin M1 + H2O + NADP+  (cytosol)
   Genes: CYP1A2

30. HMR_7019, EC 1.14.14.1
   aflatoxin M1 + H+ + NADPH + O2 <-> aflatoxin M1-8,9-epoxide + H2O + NADP+  (cytosol)
   Genes: CYP3A43 or CYP3A5 or CYP2C18 or CYP1B1 or CYP2C9 or CYP2C8 or CYP1A1 or CYP3A4 or CYP3A7

31. HMR_7020, EC 1.14.14.1
   aflatoxin B1 + H+ + NADPH + O2 -> aflatoxin B1-endo-8,9-epoxide + H2O + NADP+  (cytosol)
   Genes: CYP1A2

32. HMR_7021, EC 1.14.14.1
   aflatoxin B1 + H+ + NADPH + O2 -> aflatoxin B1-exo-8,9-epoxide + H2O + NADP+  (cytosol)
   Genes: CYP3A43 or CYP3A5 or CYP2C18 or CYP1B1 or CYP2C9 or CYP2C8 or CYP1A1 or CYP3A4 or CYP3A7

33. HMR_7023, EC 3.3.2.9
   aflatoxin B1-exo-8,9-epoxide + H2O -> aflatoxin B1 diol  (cytosol)
   Genes: EPHX1

34. HMR_7024
   aflatoxin B1 diol -> aflatoxin B1 dialdehyde  (cytosol)

35. HMR_7025, EC 1.1.1.11
   aflatoxin B1 dialdehyde -> 1,2,3,4-tetrahydro-alpha,7-dihydroxy-beta-(hydroxymethyl)-9-methoxy-3,4-dioxocyclopenta[c][1]benzopyran-6-propanal  (cytosol)
   Genes: AKR7A2 or AKR7A3

36. HMR_7026, EC 1.1.1.11
   1,2,3,4-tetrahydro-alpha,7-dihydroxy-beta-(hydroxymethyl)-9-methoxy-3,4-dioxocyclopenta[c][1]benzopyran-6-propanal -> 6-[2,3-dihydroxy-1-(hydroxymethyl)propyl]-1,2-dihydro-7-hydroxy-9-methoxy-cyclopenta[c][1]benzopyran-3,4-dione  (cytosol)
   Genes: AKR7A2 or AKR7A3

37. HMR_7027, EC 1.1.1.11
   aflatoxin B1 dialdehyde -> alpha-(1,2-dihydroxyethyl)-1,2,3,4-tetrahydro-7-hydroxy-9-methoxy-3,4-dioxocyclopenta[c][1]benzopyran-6-acetaldehyde  (cytosol)
   Genes: AKR7A2 or AKR7A3

38. HMR_7028, EC 1.1.1.11
   alpha-(1,2-dihydroxyethyl)-1,2,3,4-tetrahydro-7-hydroxy-9-methoxy-3,4-dioxocyclopenta[c][1]benzopyran-6-acetaldehyde -> 6-[2,3-dihydroxy-1-(hydroxymethyl)propyl]-1,2-dihydro-7-hydroxy-9-methoxy-cyclopenta[c][1]benzopyran-3,4-dione  (cytosol)
   Genes: AKR7A2 or AKR7A3

39. HMR_7030, EC 1.14.14.1
   H+ + NADPH + O2 + trichloroethene -> H2O + NADP+ + TAG epoxide  (cytosol)
   Genes: CYP3A43 or CYP3A5 or CYP2C18 or CYP1B1 or CYP2C9 or CYP2C8 or CYP1A1 or CYP3A4 or CYP3A7

40. HMR_7033, EC 1.14.14.1
   H+ + NADPH + O2 + trichloroethene -> chloral + H2O + NADP+  (cytosol)
   Genes: CYP3A43 or CYP3A5 or CYP2C18 or CYP1B1 or CYP2C9 or CYP2C8 or CYP1A1 or CYP3A4 or CYP3A7

41. HMR_7034
   chloral + H2O -> chloral hydrate  (cytosol)

42. HMR_7035, EC 1.2.1.5
   chloral hydrate + NAD+ -> 2 H+ + NADH + trichloroacetate  (cytosol)
   Genes: ALDH3B1 or ALDH3A1 or ALDH3B2 or ALDH1A3

43. HMR_7038, EC 1.1.1.1
   chloral hydrate + H+ + NADH -> H2O + NAD+ + trichloroethanol  (cytosol)
   Genes: ADHFE1 or ADH6 or ADH1A or ADH7 or ADH1B or ADH5 or ADH4 or ADH1C

44. HMR_7036, EC 1.14.14.1
   H+ + 2 NADPH + 2 O2 + trichloroethanol -> 3 H2O + 2 NADP+ + trichloroacetate  (cytosol)
   Genes: CYP3A43 or CYP3A5 or CYP2C18 or CYP1B1 or CYP2C9 or CYP2C8 or CYP1A1 or CYP3A4 or CYP3A7

45. HMR_7039, EC 2.4.1.17
   trichloroethanol + UDP-glucuronate -> H+ + trichloroethanol glucuronide + UDP  (cytosol)
   Genes: UGT2A3 or UGT2B28 or UGT3A1 or UGT2B4 or UGT3A2 or UGT2B7 or UGT2A1 or UGT2B15 or UGT2B17 or UGT2B11 or UGT1A5

46. HMR_7040, EC 1.14.14.1
   bromobenzene + H+ + NADPH + O2 -> bromobenzene-3,4-oxide + H2O + NADP+  (cytosol)
   Genes: CYP3A43 or CYP3A5 or CYP2C18 or CYP1B1 or CYP2C9 or CYP2C8 or CYP1A1 or CYP3A4 or CYP3A7

47. HMR_7042, EC 3.3.2.9
   bromobenzene-3,4-oxide + H2O -> bromobenzene-3,4-dihydrodiol  (cytosol)
   Genes: EPHX1

48. HMR_7043
   bromobenzene-3,4-oxide -> 4-bromophenol  (cytosol)

49. HMR_7044, EC 1.14.14.1
   4-bromophenol + H+ + NADPH + O2 -> 4-bromophenol-2,3-epoxide + H2O + NADP+  (cytosol)
   Genes: CYP2E1

50. HMR_7048, EC 1.14.14.1
   bromobenzene + H+ + NADPH + O2 <-> bromobenzene-2,3-oxide + H2O + NADP+  (cytosol)
   Genes: CYP3A43 or CYP3A5 or CYP2C18 or CYP1B1 or CYP2C9 or CYP2C8 or CYP1A1 or CYP3A4 or CYP3A7

51. HMR_7052, EC 1.14.14.1
   7,12-dimethylbenz[a]anthracene + H+ + NADPH + O2 -> 1a,11b-dihydro-4,9-dimethylbenz[a]anthra[3,4-b]oxirene + H2O + NADP+  (cytosol)
   Genes: CYP1B1

52. HMR_7055, EC 3.3.2.9
   1a,11b-dihydro-4,9-dimethylbenz[a]anthra[3,4-b]oxirene + H2O -> trans-3,4-dihydro-3,4-dihydroxy-7,12-dimethylbenz[a]anthracene  (cytosol)
   Genes: EPHX1

53. HMR_7056, EC 1.14.14.1
   H+ + NADPH + O2 + trans-3,4-dihydro-3,4-dihydroxy-7,12-dimethylbenz[a]anthracene -> (1aalpha,2beta,3alpha,11calpha)-1a,2,3,11c-tetrahydro-6,11-dimethylbenzo[6,7]phenanthro[3,4-b]oxirene-2,3-diol + H2O + NADP+  (cytosol)
   Genes: CYP3A43 or CYP3A5 or CYP2C18 or CYP1B1 or CYP2C9 or CYP2C8 or CYP1A1 or CYP3A4 or CYP3A7

54. HMR_7053, EC 1.14.14.1
   7,12-dimethylbenz[a]anthracene + H+ + NADPH + O2 -> 7-hydroxymethyl-12-methylbenz[a]anthracene + H2O + NADP+  (cytosol)
   Genes: CYP3A43 or CYP3A5 or CYP2C18 or CYP1B1 or CYP2C9 or CYP2C8 or CYP1A1 or CYP3A4 or CYP3A7

55. HMR_7057, EC 2.8.2.14
   7-hydroxymethyl-12-methylbenz[a]anthracene + PAPS -> 7-hydroxymethyl-12-methylbenz[a]anthracene sulfate + PAP  (cytosol)
   Genes: SULT2A1

56. HMR_7054, EC 1.14.14.1
   7,12-dimethylbenz[a]anthracene + H+ + NADPH + O2 -> 7,12-dimethylbenz[a]anthracene 5,6-oxide + H2O + NADP+  (cytosol)
   Genes: CYP3A43 or CYP3A5 or CYP2C18 or CYP1B1 or CYP2C9 or CYP2C8 or CYP1A1 or CYP3A4 or CYP3A7

57. HMR_7058, EC 3.3.2.9
   7,12-dimethylbenz[a]anthracene 5,6-oxide + H2O -> trans-5,6-dihydro-5,6-dihydroxy-7,12-dimethylbenz[a]anthracene  (cytosol)
   Genes: EPHX1

58. HMR_7059, EC 1.1.1.146, 1.1.1.184, 1.3.1.20
   4-(n-nitrosomethylamino)-1-(3-pyridyl)-1-butanone + H+ + NADPH -> 4-(methylnitrosamino)-1-(3-pyridyl)-1-butanol + NADP+  (cytosol)
   Genes: DHDH or HSD11B1 or AKR1C2 or CBR1 or CBR3 or AKR1C1 or AKR1C3 or AKR1C4

59. HMR_7063
   4-(methylnitrosamino)-1-(3-pyridyl)-1-butanol + H+ + NADPH + O2 -> 1-(methylnitrosoamino)-4-(3-pyridinyl)-1,4-butanediol + H2O + NADP+  (cytosol)
   Genes: CYP2A13

60. HMR_7064
   4-(methylnitrosamino)-1-(3-pyridyl)-1-butanol + H+ + NADPH + O2 -> alpha-[3-[(hydroxymethyl)nitrosoamino]propyl]-3-pyridinemethanol + H2O + NADP+  (cytosol)
   Genes: CYP2A13

61. HMR_7065, EC 2.4.1.17
   4-(methylnitrosamino)-1-(3-pyridyl)-1-butanol + UDP-glucuronate -> 4-(methylnitrosamino)-1-(3-pyridyl)-1-butanol glucuronide + UDP  (cytosol)
   Genes: UGT2A3 or UGT2B28 or UGT3A1 or UGT2B4 or UGT3A2 or UGT2B7 or UGT2A1 or UGT2B15 or UGT2B17 or UGT2B11 or UGT1A5

62. HMR_7066, EC 2.4.1.17
   4-(methylnitrosamino)-1-(3-pyridyl)-1-butanol + UDP-glucuronate -> NNAL-N-glucuronide + UDP  (cytosol)
   Genes: UGT2A3 or UGT2B28 or UGT3A1 or UGT2B4 or UGT3A2 or UGT2B7 or UGT2A1 or UGT2B15 or UGT2B17 or UGT2B11 or UGT1A5

63. HMR_7060, EC 1.14.14.1
   4-(n-nitrosomethylamino)-1-(3-pyridyl)-1-butanone + H+ + NADPH + O2 -> 4-[(hydroxymethyl)nitrosoamino]-1-(3-pyridinyl)-1-butanone + H2O + NADP+  (cytosol)
   Genes: CYP3A43 or CYP3A5 or CYP2C18 or CYP1B1 or CYP2C9 or CYP2C8 or CYP1A1 or CYP3A4 or CYP3A7

64. HMR_7061, EC 1.14.14.1
   4-(n-nitrosomethylamino)-1-(3-pyridyl)-1-butanone + H+ + NADPH + O2 -> 4-hydroxy-4-(methylnitrosoamino)-1-(3-pyridinyl)-1-butanone + H2O + NADP+  (cytosol)
   Genes: CYP2D6 or CYP2E1 or CYP2A13 or CYP2A7 or CYP2A6

65. HMR_7078, EC 1.14.14.1
   1-nitronaphthalene + 2 H+ + NADPH + O2 -> 1-nitronaphthalene-5,6-oxide + H2O + NADP+  (cytosol)
   Genes: CYP3A43 or CYP3A5 or CYP2C18 or CYP1B1 or CYP2C9 or CYP2C8 or CYP1A1 or CYP3A4 or CYP3A7

66. HMR_7081, EC 3.3.2.9
   1-nitronaphthalene-5,6-oxide + H2O -> 1-nitro-5,6-dihydroxy-dihydronaphthalene  (cytosol)
   Genes: EPHX1

67. HMR_7082, EC 1.14.14.1
   1-nitronaphthalene + 2 H+ + NADPH + O2 -> 1-nitronaphthalene-7,8-oxide + H2O + NADP+  (cytosol)
   Genes: CYP3A43 or CYP3A5 or CYP2C18 or CYP1B1 or CYP2C9 or CYP2C8 or CYP1A1 or CYP3A4 or CYP3A7

68. HMR_7088, EC 1.14.14.1
   1,1-dichloroethylene + H+ + NADPH + O2 -> 2,2-dichloroacetaldehyde + H2O + NADP+  (cytosol)
   Genes: CYP3A43 or CYP3A5 or CYP2C18 or CYP1B1 or CYP2C9 or CYP2C8 or CYP1A1 or CYP3A4 or CYP3A7

69. HMR_7099, EC 1.14.14.1
   1,2-dibromoethane + NADPH + O2 -> 2-bromoacetaldehyde + H2O + hydrobromic acid + NADP+  (cytosol)
   Genes: CYP2E1

70. HMR_7688, EC 2.8.2.1
   PAPS + PNP -> 4-nitrophenyl-sulfate + PAP  (cytosol)
   Genes: SULT1A1 or SULT1A2 or SULT1A3

71. HMR_8032, EC 1.14.13.-
   debrisoquin + H+ + NADPH + O2 -> 4-hydroxy-debrisoquine + H2O + NADP+  (cytosol)
   Genes: CYP2C9

72. HMR_8034, EC 1.14.13.-
   H+ + NADPH + O2 + PNP -> 4-nitrocatechol + H2O + NADP+  (cytosol)
   Genes: CYP2E1

73. HMR_8036, EC 1.14.15.3
   H+ + lauric acid + NADPH + O2 -> 12-hydroxydodecanoic acid + H2O + NADP+  (cytosol)
   Genes: CYP4A22 or CYP4A11

74. HMR_8037, EC 1.14.15.3
   H+ + myristic acid + NADPH + O2 -> 14-hydroxytetradecanoic acid + H2O + NADP+  (cytosol)
   Genes: CYP4A22 or CYP4A11

75. HMR_8038, EC 1.14.15.3
   H+ + NADPH + O2 + palmitate -> 16-hydroxyhexadecanoic acid + H2O + NADP+  (cytosol)
   Genes: CYP4A22 or CYP4A11

76. HMR_8040, EC 1.14.14.1
   coumarin + H+ + NADPH + O2 -> H2O + NADP+ + umbelliferone  (cytosol)
   Genes: CYP2A13 or CYP2A7 or CYP2A6

77. HMR_8043, EC 1.14.14.1
   antipyrine + H+ + NADPH + 0.5 O2 -> edaravone + methanol + NADP+  (cytosol)
   Genes: CYP2C18

78. HMR_8049, EC 1.14.14.1
   H+ + NADPH + O2 + paclitaxel -> 6-hydroxypaclitaxel + H2O + NADP+  (cytosol)
   Genes: CYP2C8

79. HMR_8052, EC 1.14.13.-
   H+ + NADPH + O2 + tolbutamide -> 4-hydroxy-tolbutamide + H2O + NADP+  (cytosol)
   Genes: CYP2C9

80. HMR_8059, EC 1.14.14.1
   ebastine + H+ + NADPH + O2 -> H2O + hydroxylated-ebastine + NADP+  (endoplasmic reticulum)
   Genes: CYP4F12

81. HMR_8596, EC 1.14.13.80
   H+ + limonene + NADPH + O2 -> (-)-trans-carveol + H2O + NADP+  (cytosol)
   Genes: CYP2C9

82. HMR_8598
   H+ + limonene + NADPH + O2 -> H2O + NADP+ + perillyl alcohol  (cytosol)
   Genes: CYP2C9

83. HMR_8601
   (+)-alpha-pinene + H+ + NADPH + O2 -> alpha-pinene-oxide + H2O + NADP+  (cytosol)
   Genes: CYP2C9

84. HMR_6535, EC 1.11.1.7
   H2O + hypochlorite <-> chloride + H+ + H2O2  (cytosol)
   Genes: PRDX6 or EPX or PXDN or PXDNL or LPO
   Evidence: PMID 10753880

85. HMR_6536, EC 1.11.1.7
   H+ + hypochlorite + nitrite <-> H2O + nitryl-chloride  (cytosol)
   Genes: PRDX6 or EPX or PXDN or PXDNL or LPO
   Evidence: PMID 9450756

86. HMR_9569, EC 3.1.3.1, 3.1.3.2, 3.1.3.41
   4-nitrophenyl-phosphate + H2O -> Pi + PNP  (extracellular)
   Genes: ALDH3B1 or ACP3 or ACP5 or ACP2 or ACP4 or ACP1 or PXYLP1 or ALPL or ACP6 or ALPP or ALPG or ALPI or ALDH1A3
   Evidence: PMID 11797369, 1730777, 388794

Genes: CYP3A43, CYP3A5, CYP2C18, CYP1B1, CYP2C9, CYP2C8, CYP1A1, CYP3A4, CYP3A7, MGST1, GSTO2, GSTP1, MGST2, GSTT2, GSTM1, GSTM5, GSTM3, MGST3, GSTO1, GSTM4, GSTA4, GSTA3, GSTA5, GSTK1, GSTM2, GSTA1, GSTA2, EPHX1, DHDH, AKR1C2, AKR1C1, AKR1C3, AKR1C4, CYP1A2, AKR7A2, AKR7A3, ALDH3B1, ALDH3A1, ALDH3B2, ALDH1A3, ADHFE1, ADH6, ADH1A, ADH7, ADH1B, ADH5, ADH4, ADH1C, UGT2A3, UGT2B28, UGT3A1, UGT2B4, UGT3A2, UGT2B7, UGT2A1, UGT2B15, UGT2B17, UGT2B11, UGT1A5, CYP2E1, SULT2A1, HSD11B1, CBR1, CBR3, CYP2D6, CYP2A13, CYP2A7, CYP2A6, GSTT2B, SULT1A1, SULT1A2, SULT1A3, CYP4A22, CYP4A11, CYP4F12, PRDX6, EPX, PXDN, PXDNL, LPO, ACP3, ACP5, ACP2, ACP4, ACP1, PXYLP1, ALPL, ACP6, ALPP, ALPG, ALPI